SRR9222249.asm1 (Gibbons-Lab/2021_microbiome_course_data): Glycine, serine and threonine metabolism
Organism: an organism or community that the file does not name
9 reactions and 11 genes.
The model file names no subsystems; reactions are grouped by the subsystem or pathway that their identifiers have in BiGG, VMH, KEGG or MetaCyc, so a group may be only a fragment of its pathway.

- 2-Aminomalonate semialdehyde + H+ -> Aminoacetaldehyde + CO2 in the cytosol. Aminoacetaldehyde CO2 ligase  spontaneous reaction, spontaneous (no gene).
- Choline + NADP+ -> Betaine aldehyde + H+ + NADPH in the cytosol. CHOLD3, encoded by k141_68_114.
- Betaine aldehyde + H2O + NAD+ -> Glycine betaine + 2 H+ + NADH in the cytosol. Betaine-aldehyde dehydrogenase (EC 1.2.1.8), encoded by k141_22_61.
- Glycine + H+ + Lipoylprotein S2X -> S Aminomethyldihydrolipoylprotein CH6NS2X + CO2 in the cytosol. Glycine-cleavage complex (EC 1.4.4.2), encoded by k141_63_104 or (k141_63_104 and k141_66_51) or (k141_30_54 and k141_41_103 and k141_63_104).
- 2-Oxobutanoate + CoA + NAD+ -> CO2 + NADH + Propanoyl-CoA in the cytosol. 2-Oxobutanoate dehydrogenase, cytosolic, encoded by (k141_30_54 and k141_73_126) or (k141_73_126 and k141_73_87).
- L-Serine -> 2-aminoprop-2-enoate + H2O + H+ in the cytosol. SERDA, encoded by k141_98_22.
- 2-aminoprop-2-enoate + H2O + H+ -> Ammonium + Pyruvate in the cytosol. APDH, no gene assigned.
- L-Serine <-> D-Serine in the cytosol. Serine racemase (EC 5.1.1.10, 5.1.1.18), encoded by k141_96_75.
- L-Serine -> H+ + Ammonia + Pyruvate in the cytosol. L-serine ammonia-lyase (EC 4.3.1.15, 4.3.1.17, 4.3.1.19), encoded by k141_22_164.

Genes: k141_22_61, k141_68_114, k141_63_104, k141_66_51, k141_30_54, k141_41_103, k141_73_126, k141_73_87, k141_98_22, k141_96_75, k141_22_164